Fatty acid metabolism - Paenibacillus terrae
KEGG pathway pta01212
Organism: Paenibacillus terrae (Prokaryotes > Bacteria > Bacilli > Paenibacillus)
The steps and any description are KEGG's general ones. This genome's genes are matched to them by orthology.
Class: Pathway map

[Fatty acid biosynthesis, elongation (module M00083, complete in this genome)]
Step 1: Acetyl-[acyl-carrier protein] + Malonyl-[acyl-carrier protein] => Acetoacetyl-[acp]. Acetyl-[acyl-carrier protein] + Malonyl-[acyl-carrier protein] <=> Acetoacetyl-[acp] + CO2 + Acyl-carrier protein (R04355, EC 2.3.1.179). Catalysed by 3-oxoacyl-[acyl-carrier-protein] synthase II: HPL003_17230, HPL003_17965.
Step 2: Acetoacetyl-[acp] => (3R)-3-Hydroxybutanoyl-[acyl-carrier protein]. (3R)-3-Hydroxybutanoyl-[acyl-carrier protein] + NADP+ <=> Acetoacetyl-[acp] + NADPH + H+ (R04533, EC 1.1.1.100). Catalysed by 3-oxoacyl-[acyl-carrier protein] reductase: fabG (HPL003_01495), HPL003_06725, HPL003_10165, HPL003_10365, HPL003_17260, HPL003_17955, HPL003_18490, HPL003_20520, HPL003_26940.
Step 3: (3R)-3-Hydroxybutanoyl-[acyl-carrier protein] => But-2-enoyl-[acyl-carrier protein]. (3R)-3-Hydroxybutanoyl-[acyl-carrier protein] <=> But-2-enoyl-[acyl-carrier protein] + H2O (R04428, EC 4.2.1.59). Catalysed by 3-hydroxyacyl-[acyl-carrier-protein] dehydratase: HPL003_04695.
Step 4: But-2-enoyl-[acyl-carrier protein] => Butyryl-[acp]. Butyryl-[acp] + NAD+ <=> But-2-enoyl-[acyl-carrier protein] + NADH + H+ (R04429, EC 1.3.1.9). Catalysed by enoyl-[acyl-carrier protein] reductase / trans-2-enoyl-CoA reductase (NAD+): HPL003_16750, HPL003_27090; enoyl-[acyl-carrier protein] reductase II: HPL003_02195.
Step 5: Butyryl-[acp] + Malonyl-[acyl-carrier protein] => 3-Oxohexanoyl-[acp]. Butyryl-[acp] + Malonyl-[acyl-carrier protein] <=> 3-Oxohexanoyl-[acp] + CO2 + Acyl-carrier protein (R04952, EC 2.3.1.179). Catalysed by 3-oxoacyl-[acyl-carrier-protein] synthase II: HPL003_17230, HPL003_17965.
Step 6: 3-Oxohexanoyl-[acp] => (3R)-3-Hydroxyhexanoyl-[acyl-carrier protein]. (3R)-3-Hydroxyhexanoyl-[acyl-carrier protein] + NADP+ <=> 3-Oxohexanoyl-[acp] + NADPH + H+ (R04953, EC 1.1.1.100). Catalysed by 3-oxoacyl-[acyl-carrier protein] reductase: fabG, HPL003_06725, HPL003_10165, HPL003_10365, HPL003_17260, HPL003_17955, HPL003_18490, HPL003_20520, HPL003_26940.
Step 7: (3R)-3-Hydroxyhexanoyl-[acyl-carrier protein] => trans-Hex-2-enoyl-[acp]. (3R)-3-Hydroxyhexanoyl-[acyl-carrier protein] <=> trans-Hex-2-enoyl-[acp] + H2O (R04954, EC 4.2.1.59). Catalysed by 3-hydroxyacyl-[acyl-carrier-protein] dehydratase: HPL003_04695.
Step 8: trans-Hex-2-enoyl-[acp] => Hexanoyl-[acp]. Hexanoyl-[acp] + NAD+ <=> trans-Hex-2-enoyl-[acp] + NADH + H+ (R04955, EC 1.3.1.9). Catalysed by enoyl-[acyl-carrier protein] reductase / trans-2-enoyl-CoA reductase (NAD+): HPL003_16750, HPL003_27090; enoyl-[acyl-carrier protein] reductase II: HPL003_02195.
Step 9: Hexanoyl-[acp] + Malonyl-[acyl-carrier protein] => 3-Oxooctanoyl-[acp]. Hexanoyl-[acp] + Malonyl-[acyl-carrier protein] <=> 3-Oxooctanoyl-[acp] + CO2 + Acyl-carrier protein (R04957, EC 2.3.1.179). Catalysed by 3-oxoacyl-[acyl-carrier-protein] synthase II: HPL003_17230, HPL003_17965.
Step 10: 3-Oxooctanoyl-[acp] => (3R)-3-Hydroxyoctanoyl-[acyl-carrier protein]. (3R)-3-Hydroxyoctanoyl-[acyl-carrier protein] + NADP+ <=> 3-Oxooctanoyl-[acp] + NADPH + H+ (R04536, EC 1.1.1.100). Catalysed by 3-oxoacyl-[acyl-carrier protein] reductase: fabG, HPL003_06725, HPL003_10165, HPL003_10365, HPL003_17260, HPL003_17955, HPL003_18490, HPL003_20520, HPL003_26940.
Step 11: (3R)-3-Hydroxyoctanoyl-[acyl-carrier protein] => trans-Oct-2-enoyl-[acp]. (3R)-3-Hydroxyoctanoyl-[acyl-carrier protein] <=> trans-Oct-2-enoyl-[acp] + H2O (R04537, EC 4.2.1.59). Catalysed by 3-hydroxyacyl-[acyl-carrier-protein] dehydratase: HPL003_04695.
Step 12: trans-Oct-2-enoyl-[acp] => Octanoyl-[acp]. Octanoyl-[acp] + NAD+ <=> trans-Oct-2-enoyl-[acp] + NADH + H+ (R04958, EC 1.3.1.9). Catalysed by enoyl-[acyl-carrier protein] reductase / trans-2-enoyl-CoA reductase (NAD+): HPL003_16750, HPL003_27090; enoyl-[acyl-carrier protein] reductase II: HPL003_02195.
Step 13: Octanoyl-[acp] + Malonyl-[acyl-carrier protein] => 3-Oxodecanoyl-[acp]. Octanoyl-[acp] + Malonyl-[acyl-carrier protein] <=> 3-Oxodecanoyl-[acp] + CO2 + Acyl-carrier protein (R04960, EC 2.3.1.179). Catalysed by 3-oxoacyl-[acyl-carrier-protein] synthase II: HPL003_17230, HPL003_17965.
Step 14: 3-Oxodecanoyl-[acp] => (3R)-3-Hydroxydecanoyl-[acyl-carrier protein]. (3R)-3-Hydroxydecanoyl-[acyl-carrier protein] + NADP+ <=> 3-Oxodecanoyl-[acp] + NADPH (R04534, EC 1.1.1.100). Catalysed by 3-oxoacyl-[acyl-carrier protein] reductase: fabG, HPL003_06725, HPL003_10165, HPL003_10365, HPL003_17260, HPL003_17955, HPL003_18490, HPL003_20520, HPL003_26940.
Step 15: (3R)-3-Hydroxydecanoyl-[acyl-carrier protein] => trans-Dec-2-enoyl-[acp]. (3R)-3-Hydroxydecanoyl-[acyl-carrier protein] <=> trans-Dec-2-enoyl-[acp] + H2O (R04535, EC 4.2.1.59). Catalysed by 3-hydroxyacyl-[acyl-carrier-protein] dehydratase: HPL003_04695.
Step 16: trans-Dec-2-enoyl-[acp] => Decanoyl-[acp]. Decanoyl-[acp] + NAD+ <=> trans-Dec-2-enoyl-[acp] + NADH + H+ (R04961, EC 1.3.1.9). Catalysed by enoyl-[acyl-carrier protein] reductase / trans-2-enoyl-CoA reductase (NAD+): HPL003_16750, HPL003_27090; enoyl-[acyl-carrier protein] reductase II: HPL003_02195.
Step 17: Decanoyl-[acp] + Malonyl-[acyl-carrier protein] => 3-Oxododecanoyl-[acp]. Decanoyl-[acp] + Malonyl-[acyl-carrier protein] <=> 3-Oxododecanoyl-[acp] + CO2 + Acyl-carrier protein (R04963, EC 2.3.1.179). Catalysed by 3-oxoacyl-[acyl-carrier-protein] synthase II: HPL003_17230, HPL003_17965.
Step 18: 3-Oxododecanoyl-[acp] => (3R)-3-Hydroxydodecanoyl-[acyl-carrier protein]. (3R)-3-Hydroxydodecanoyl-[acyl-carrier protein] + NADP+ <=> 3-Oxododecanoyl-[acp] + NADPH + H+ (R04964, EC 1.1.1.100). Catalysed by 3-oxoacyl-[acyl-carrier protein] reductase: fabG, HPL003_06725, HPL003_10165, HPL003_10365, HPL003_17260, HPL003_17955, HPL003_18490, HPL003_20520, HPL003_26940.
Step 19: (3R)-3-Hydroxydodecanoyl-[acyl-carrier protein] => trans-Dodec-2-enoyl-[acp]. (3R)-3-Hydroxydodecanoyl-[acyl-carrier protein] <=> trans-Dodec-2-enoyl-[acp] + H2O (R04965, EC 4.2.1.59). Catalysed by 3-hydroxyacyl-[acyl-carrier-protein] dehydratase: HPL003_04695.
Step 20: trans-Dodec-2-enoyl-[acp] => Dodecanoyl-[acyl-carrier protein]. Dodecanoyl-[acyl-carrier protein] + NAD+ <=> trans-Dodec-2-enoyl-[acp] + NADH + H+ (R04724, EC 1.3.1.9). Catalysed by enoyl-[acyl-carrier protein] reductase / trans-2-enoyl-CoA reductase (NAD+): HPL003_16750, HPL003_27090; enoyl-[acyl-carrier protein] reductase II: HPL003_02195.
Step 21: Dodecanoyl-[acyl-carrier protein] + Malonyl-[acyl-carrier protein] => 3-Oxotetradecanoyl-[acp]. Dodecanoyl-[acyl-carrier protein] + Malonyl-[acyl-carrier protein] <=> 3-Oxotetradecanoyl-[acp] + CO2 + Acyl-carrier protein (R04726, EC 2.3.1.179). Catalysed by 3-oxoacyl-[acyl-carrier-protein] synthase II: HPL003_17230, HPL003_17965.
Step 22: 3-Oxotetradecanoyl-[acp] => (3R)-3-Hydroxytetradecanoyl-[acyl-carrier protein]. (3R)-3-Hydroxytetradecanoyl-[acyl-carrier protein] + NADP+ <=> 3-Oxotetradecanoyl-[acp] + NADPH + H+ (R04566, EC 1.1.1.100). Catalysed by 3-oxoacyl-[acyl-carrier protein] reductase: fabG, HPL003_06725, HPL003_10165, HPL003_10365, HPL003_17260, HPL003_17955, HPL003_18490, HPL003_20520, HPL003_26940.
Step 23: (3R)-3-Hydroxytetradecanoyl-[acyl-carrier protein] => trans-Tetradec-2-enoyl-[acp]. (3R)-3-Hydroxytetradecanoyl-[acyl-carrier protein] <=> trans-Tetradec-2-enoyl-[acp] + H2O (R04568, EC 4.2.1.59). Catalysed by 3-hydroxyacyl-[acyl-carrier-protein] dehydratase: HPL003_04695.
Step 24: trans-Tetradec-2-enoyl-[acp] => Tetradecanoyl-[acp]. Tetradecanoyl-[acp] + NAD+ <=> trans-Tetradec-2-enoyl-[acp] + NADH + H+ (R04966, EC 1.3.1.9). Catalysed by enoyl-[acyl-carrier protein] reductase / trans-2-enoyl-CoA reductase (NAD+): HPL003_16750, HPL003_27090; enoyl-[acyl-carrier protein] reductase II: HPL003_02195.
Step 25: Tetradecanoyl-[acp] + Malonyl-[acyl-carrier protein] => 3-Oxohexadecanoyl-[acp]. Tetradecanoyl-[acp] + Malonyl-[acyl-carrier protein] <=> 3-Oxohexadecanoyl-[acp] + CO2 + Acyl-carrier protein (R04968, EC 2.3.1.179). Catalysed by 3-oxoacyl-[acyl-carrier-protein] synthase II: HPL003_17230, HPL003_17965.
Step 26: 3-Oxohexadecanoyl-[acp] => (3R)-3-Hydroxypalmitoyl-[acyl-carrier protein]. (3R)-3-Hydroxypalmitoyl-[acyl-carrier protein] + NADP+ <=> 3-Oxohexadecanoyl-[acp] + NADPH + H+ (R04543, EC 1.1.1.100). Catalysed by 3-oxoacyl-[acyl-carrier protein] reductase: fabG, HPL003_06725, HPL003_10165, HPL003_10365, HPL003_17260, HPL003_17955, HPL003_18490, HPL003_20520, HPL003_26940.
Step 27: (3R)-3-Hydroxypalmitoyl-[acyl-carrier protein] => trans-Hexadec-2-enoyl-[acp]. (3R)-3-Hydroxypalmitoyl-[acyl-carrier protein] <=> trans-Hexadec-2-enoyl-[acp] + H2O (R04544, EC 4.2.1.59). Catalysed by 3-hydroxyacyl-[acyl-carrier-protein] dehydratase: HPL003_04695.
Step 28: trans-Hexadec-2-enoyl-[acp] => Hexadecanoyl-[acp]. Hexadecanoyl-[acp] + NAD+ <=> trans-Hexadec-2-enoyl-[acp] + NADH + H+ (R04969, EC 1.3.1.9). Catalysed by enoyl-[acyl-carrier protein] reductase / trans-2-enoyl-CoA reductase (NAD+): HPL003_16750, HPL003_27090; enoyl-[acyl-carrier protein] reductase II: HPL003_02195.

[Fatty acid biosynthesis, initiation (module M00082, complete in this genome)]
Step 1: Acetyl-CoA => Malonyl-CoA. ATP + Acetyl-CoA + HCO3- <=> ADP + Orthophosphate + Malonyl-CoA (R00742, EC 6.4.1.2). Catalysed by acetyl-CoA carboxylase, biotin carboxylase subunit: HPL003_24095; acetyl-CoA carboxylase carboxyl transferase subunit alpha: HPL003_16165; acetyl-CoA carboxylase carboxyl transferase subunit beta: HPL003_16160; acetyl-CoA carboxylase biotin carboxyl carrier protein: HPL003_24100.
Step 2: Malonyl-CoA => Malonyl-[acyl-carrier protein]. Malonyl-CoA + Acyl-carrier protein <=> CoA + Malonyl-[acyl-carrier protein] (R01626, EC 2.3.1.39). Catalysed by [acyl-carrier-protein] S-malonyltransferase: HPL003_17950, HPL003_22325.
Step 3: From the substrate of step 1: Acetyl-CoA => Acetyl-[acyl-carrier protein]. Reaction R01624. No gene is listed for this step.
Step 4: Acetyl-[acyl-carrier protein] + Malonyl-[acyl-carrier protein] => Acetoacetyl-[acp]. Reaction R04355 (HPL003_17230, HPL003_17965), as in step 1 of module M00083.
- Alternative to steps 3-4: Acetyl-CoA + Malonyl-[acyl-carrier protein] => Acetoacetyl-[acp]. Acetyl-CoA + Malonyl-[acyl-carrier protein] <=> Acetoacetyl-[acp] + CoA + CO2 (R10707, EC 2.3.1.180). Catalysed by 3-oxoacyl-[acyl-carrier-protein] synthase III: HPL003_10040, HPL003_11720, HPL003_17945, HPL003_24935.

[Further reactions]
- 3-Oxohexanoyl-CoA <=> Butanoyl-CoA + Acetyl-CoA. Acetyl-CoA + Butanoyl-CoA <=> CoA + 3-Oxohexanoyl-CoA (R01177, EC 2.3.1.9). Catalysed by acetyl-CoA C-acetyltransferase: HPL003_14120.
- Acetoacetyl-CoA <=> Acetyl-CoA. 2 Acetyl-CoA <=> CoA + Acetoacetyl-CoA (R00238, EC 2.3.1.9). Catalysed by acetyl-CoA C-acetyltransferase: HPL003_14120.
- Hexadecanoyl-[acp] => 3-Oxostearoyl-[acp]. Hexadecanoyl-[acp] + Malonyl-[acyl-carrier protein] <=> 3-Oxostearoyl-[acp] + Acyl-carrier protein + CO2 (R07762, EC 2.3.1.179). Catalysed by 3-oxoacyl-[acyl-carrier-protein] synthase II: HPL003_17230, HPL003_17965.
- 3-Oxostearoyl-[acp] => (3R)-3-Hydroxyoctadecanoyl-[acyl-carrier protein]. 3-Oxostearoyl-[acp] + NADPH + H+ <=> (3R)-3-Hydroxyoctadecanoyl-[acyl-carrier protein] + NADP+ (R07763, EC 1.1.1.100). Catalysed by 3-oxoacyl-[acyl-carrier protein] reductase: fabG, HPL003_06725, HPL003_10165, HPL003_10365, HPL003_17260, HPL003_17955, HPL003_18490, HPL003_20520, HPL003_26940.
- (3R)-3-Hydroxyoctadecanoyl-[acyl-carrier protein] => (2E)-Octadecenoyl-[acp]. (3R)-3-Hydroxyoctadecanoyl-[acyl-carrier protein] <=> (2E)-Octadecenoyl-[acp] + H2O (R07764, EC 2.3.1.-, 4.2.1.-). Catalysed by 3-hydroxyacyl-[acyl-carrier-protein] dehydratase: HPL003_04695.
- (2E)-Octadecenoyl-[acp] => Octadecanoyl-[acyl-carrier protein]. (2E)-Octadecenoyl-[acp] + NADH + H+ <=> Octadecanoyl-[acyl-carrier protein] + NAD+ (R07765, EC 1.3.1.9). Catalysed by enoyl-[acyl-carrier protein] reductase II: HPL003_02195.

[Modules complete in this genome]
- Fatty acid biosynthesis, initiation (M00082)
- Fatty acid biosynthesis, elongation (M00083)

[Related pathways]
- Citrate cycle (TCA cycle)
